One subsystem of AGORA2 Enterococcus faecium VAN 222, a genome-scale metabolic model of Enterococcus faecium VAN 222, version 2.01: 10 reactions and 8 genes.

1. NAD Kinase, EC 2.7.1.23
   ATP + NAD+ => ADP + H+ + NADP+  (cytosol)
   Genes: SKS_RS14995

2. NAD kinase (dTTP), EC 2.7.1.23
   dTTP + NAD+ => dTDP + H+ + NADP+  (cytosol)
   Genes: SKS_RS14995

3. NADH peroxidase
   Hydrogen peroxide + H+ + NADH => 2 H2O + NAD+  (cytosol)
   Genes: SKS_RS04760

4. Purine-Nucleoside Phosphorylase, EC 2.4.2.-, 2.4.2.1
   phosphate + N-Ribosylnicotinamide <=> H+ + Nicotinamide + alpha-D-Ribose 1-phosphate  (cytosol)
   Genes: SKS_RS03495 or SKS_RS03490

5. nicotinamidase, EC 3.5.1.19
   H2O + Nicotinamide => Nicotinate + Ammonium  (cytosol)
   Genes: SKS_RS06405

6. NAPRTase, EC 2.4.2.11
   H+ + Nicotinate + 5-Phospho-alpha-D-ribose 1-diphosphate => Nicotinate D-ribonucleotide + Diphosphate  (cytosol)
   Genes: SKS_RS14635

7. Nicotinate-Nucleotide Adenylyltransferase, EC 2.7.7.1, 2.7.7.18
   ATP + H+ + Nicotinate D-ribonucleotide => Deamino-NAD+ + Diphosphate  (cytosol)
   Genes: 1157467.3.1923_4.peg

8. NAD synthase (nh3), EC 6.3.1.5, 6.3.5.1
   ATP + Deamino-NAD+ + Ammonium => AMP + H+ + NAD+ + Diphosphate  (cytosol)
   Genes: 1157467.3.2308.peg

9. Nicotinate-nucleotide dimethylbenzimidazole phosphoribosyltransferase, EC 2.4.2.21
   5,6-Dimethylbenzimidazole + Nicotinate D-ribonucleotide => N1-(5-Phospho-alpha-D-ribosyl)-5,6-dimethylbenzimidazole + H+ + Nicotinate  (cytosol)

10. nucleotide phosphatase, EC 2.4.2.1
   H+ + Nicotinate + alpha-D-Ribose 1-phosphate <=> Nicotinate D-ribonucleoside + phosphate  (cytosol)
   Genes: SKS_RS03490 or SKS_RS03495

Subsystem: NAD metabolism